Pathway: Arginine biosynthesis - Helicobacter pylori Rif1
KEGG pathway her00220
Organism: Helicobacter pylori Rif1 (Prokaryotes > Bacteria > Campylobacterota > Helicobacter)
Projected from a reference pathway through KEGG orthologs, so not all of it need apply to this organism.
Class: Metabolism > Amino acid metabolism

[Reactions]
- Ammonia => L-Glutamine. ATP + L-Glutamate + Ammonia <=> ADP + Orthophosphate + L-Glutamine (R00253, EC 6.3.1.2). Catalysed by glutamine synthetase: C695_02630.
- L-Glutamine => Carbamoyl phosphate. 2 ATP + L-Glutamine + HCO3- + H2O <=> 2 ADP + Orthophosphate + L-Glutamate + Carbamoyl phosphate (R00575, EC 6.3.5.5). Catalysed by carbamoyl-phosphate synthase large subunit: carB (C695_04735); carbamoyl-phosphate synthase small subunit: C695_06395.
- L-Arginine => L-Ornithine + Urea. L-Arginine + H2O <=> L-Ornithine + Urea (R00551, EC 3.5.3.1). Catalysed by arginase: C695_07240.
- L-Glutamate <=> Ammonia. L-Glutamate + NADP+ + H2O <=> 2-Oxoglutarate + Ammonia + NADPH + H+ (R00248, EC 1.4.1.4). Catalysed by glutamate dehydrogenase (NADP+): C695_01930.
- L-Glutamine => Ammonia. L-Glutamine + H2O <=> L-Glutamate + Ammonia (R00256, EC 6.3.5.5). Catalysed by carbamoyl-phosphate synthase large subunit: carB; carbamoyl-phosphate synthase small subunit: C695_06395.
- Urea => Ammonia + HCO3-. Urea + 2 H2O <=> HCO3- + 2 Ammonia (R13420, EC 3.5.1.5). Catalysed by urease subunit alpha: ureB (C695_00350); urease subunit gamma/beta: C695_00355.
- 2-Oxoglutarate => L-Glutamate. L-Aspartate + 2-Oxoglutarate <=> Oxaloacetate + L-Glutamate (R00355, EC 2.6.1.1). Catalysed by aspartate aminotransferase: C695_03480.
